# Benzoate degradation - Cupriavidus sp. USMAA2-4
KEGG pathway cuu00362
Organism: Cupriavidus sp. USMAA2-4 (Prokaryotes > Bacteria > Betaproteobacteria > Cupriavidus)
The steps and any description are KEGG's general ones. This genome's genes are matched to them by orthology.
Class: Metabolism > Xenobiotics biodegradation and metabolism

[Catechol ortho-cleavage, catechol => 3-oxoadipate (module M00568, complete in this genome)]
1) Catechol => cis,cis-Muconate. Catechol + Oxygen <=> cis,cis-Muconate (R00817, EC 1.13.11.1). Catalysed by catechol 1,2-dioxygenase: BKK79_10760, BKK79_23975.
2) cis,cis-Muconate <=> (S)-5-Oxo-2,5-dihydrofuran-2-acetate (R06989, EC 5.5.1.1). Catalysed by muconate cycloisomerase: BKK79_23980, BKK79_33325.
3) (S)-5-Oxo-2,5-dihydrofuran-2-acetate <=> 2-Oxo-2,3-dihydrofuran-5-acetate (R06990, EC 5.3.3.4). Catalysed by muconolactone D-isomerase: BKK79_10645, BKK79_33320, BKK79_33350.
4) 2-Oxo-2,3-dihydrofuran-5-acetate => 3-Oxoadipate. 2-Oxo-2,3-dihydrofuran-5-acetate + H2O <=> 3-Oxoadipate (R02991, EC 3.1.1.24). Catalysed by 3-oxoadipate enol-lactonase: BKK79_09820, BKK79_33355; 3-oxoadipate enol-lactonase / 4-carboxymuconolactone decarboxylase: BKK79_33875.

[Benzene degradation, benzene => catechol (module M00548, complete in this genome)]
1) Benzene => Phenol. Benzene + Oxygen + NADH + H+ <=> Phenol + NAD+ + H2O (R10042, EC 1.14.13.244). Catalysed by phenol/toluene 2-monooxygenase (NADH) P3/A3: BKK79_35210; phenol/toluene 2-monooxygenase (NADH) P1/A1: BKK79_35220; phenol/toluene 2-monooxygenase (NADH) P2/A2: BKK79_35215; phenol/toluene 2-monooxygenase (NADH) P4/A4: BKK79_35205; phenol/toluene 2-monooxygenase (NADH) P5/A5: BKK79_35200; phenol/toluene 2-monooxygenase (NADH) P0/A0: BKK79_35225.
2) Phenol => Catechol. Phenol + Oxygen + NADH + H+ <=> Catechol + NAD+ + H2O (R10043, EC 1.14.13.244). Catalysed by phenol/toluene 2-monooxygenase (NADH) P3/A3: BKK79_35210; phenol/toluene 2-monooxygenase (NADH) P1/A1: BKK79_35220; phenol/toluene 2-monooxygenase (NADH) P2/A2: BKK79_35215; phenol/toluene 2-monooxygenase (NADH) P4/A4: BKK79_35205; phenol/toluene 2-monooxygenase (NADH) P5/A5: BKK79_35200; phenol/toluene 2-monooxygenase (NADH) P0/A0: BKK79_35225.

[Benzoate degradation, cyclohexanecarboxylic acid =>pimeloyl-CoA (module M00540, partly present)]
1) Cyclohexane-1-carboxylate => Cyclohexane-1-carbonyl-CoA. Cyclohexane-1-carboxylate + CoA + ATP <=> Cyclohexane-1-carbonyl-CoA + AMP + Diphosphate (R05620, EC 6.2.1.-). Catalysed by cyclohexanecarboxylate-CoA ligase: BKK79_30850.
2) Cyclohexane-1-carbonyl-CoA => Cyclohex-1-ene-1-carbonyl-CoA. Cyclohexane-1-carbonyl-CoA + Acceptor <=> Cyclohex-1-ene-1-carbonyl-CoA + Reduced acceptor (R05619, EC 1.3.-.-). Catalysed by cyclohexanecarboxyl-CoA dehydrogenase: BKK79_30845.
3) Cyclohex-1-ene-1-carbonyl-CoA => 2-Hydroxycyclohexane-1-carbonyl-CoA. Reaction R05600. No gene is listed for this step.
4) 2-Hydroxycyclohexane-1-carbonyl-CoA => 2-Oxocyclohexane-1-carbonyl-CoA. 2-Hydroxycyclohexane-1-carbonyl-CoA + NAD+ <=> 2-Oxocyclohexane-1-carbonyl-CoA + NADH + H+ (R05582, EC 1.1.1.-). Catalysed by 2-hydroxycyclohexanecarboxyl-CoA dehydrogenase: BKK79_21260, BKK79_30835.
5) 2-Oxocyclohexane-1-carbonyl-CoA => Pimeloyl-CoA. 2-Oxocyclohexane-1-carbonyl-CoA + H2O <=> Pimeloyl-CoA (R05592, EC 3.1.2.-). Catalysed by 2-ketocyclohexanecarboxyl-CoA hydrolase: BKK79_30840.

[Further reactions]
Cyclohexane-1-carboxylate => trans-4-Hydroxycyclohexanecarboxylate. Cyclohexane-1-carboxylate + 2 Reduced ferredoxin + Oxygen + 2 H+ <=> trans-4-Hydroxycyclohexanecarboxylate + 2 Oxidized ferredoxin + H2O (R13327, EC 1.14.15.40). Catalysed by ferredoxin, 2Fe-2S: BKK79_04185.
Catechol => 2-Hydroxymuconate semialdehyde. Catechol + Oxygen <=> 2-Hydroxymuconate semialdehyde (R00816, EC 1.13.11.2). Catalysed by catechol 2,3-dioxygenase: BKK79_35190.
2-Hydroxy-2,4-pentadienoate => 4-Hydroxy-2-oxopentanoate. 2-Hydroxy-2,4-pentadienoate + H2O <=> 4-Hydroxy-2-oxopentanoate (R02601, EC 4.2.1.80). Catalysed by 2-keto-4-pentenoate hydratase: BKK79_06810, BKK79_21530, BKK79_23510, BKK79_23885; 2-oxopent-4-enoate/cis-2-oxohex-4-enoate hydratase: BKK79_35180.
4-Hydroxy-2-oxopentanoate => Acetaldehyde + Pyruvate. Acetaldehyde + Pyruvate <=> 4-Hydroxy-2-oxopentanoate (R00750, EC 4.1.3.39). Catalysed by 4-hydroxy 2-oxovalerate aldolase: BKK79_07010.
Acetaldehyde <=> Acetyl-CoA. Acetaldehyde + CoA + NAD+ <=> Acetyl-CoA + NADH + H+ (R00228, EC 1.2.1.10). Catalysed by acetaldehyde dehydrogenase: BKK79_07015.
2-Hydroxymuconate semialdehyde => 2-Hydroxymuconate. 2-Hydroxymuconate semialdehyde + NAD+ + H2O <=> 2-Hydroxymuconate + NADH + H+ (R02762, EC 1.2.1.85). Catalysed by aminomuconate-semialdehyde/2-hydroxymuconate-6-semialdehyde dehydrogenase: BKK79_23895, BKK79_35185.
2-Hydroxymuconate <=> gamma-Oxalocrotonate (R03966, EC 5.3.2.6). Catalysed by 4-oxalocrotonate tautomerase: BKK79_13720, BKK79_16565, BKK79_27135, BKK79_35170.
gamma-Oxalocrotonate => 2-Hydroxy-2,4-pentadienoate. gamma-Oxalocrotonate <=> 2-Hydroxy-2,4-pentadienoate + CO2 (R02602, EC 4.1.1.77). Catalysed by 2-oxo-3-hexenedioate decarboxylase: BKK79_23880, BKK79_35175.
Benzene-1,2,4-triol => 3-Hydroxy-cis,cis-muconate. Benzene-1,2,4-triol + Oxygen <=> 3-Hydroxy-cis,cis-muconate (R04061, EC 1.13.11.37). Catalysed by hydroxyquinol 1,2-dioxygenase: BKK79_23905, BKK79_34740.
2-Maleylacetate => 3-Oxoadipate. 3-Oxoadipate + NAD+ <=> 2-Maleylacetate + NADH + H+ (R02988, EC 1.3.1.32). Catalysed by maleylacetate reductase: BKK79_34745.
3-Oxoadipate => 3-Oxoadipyl-CoA. Succinyl-CoA + 3-Oxoadipate <=> Succinate + 3-Oxoadipyl-CoA (R02990, EC 2.8.3.6). Catalysed by 3-oxoadipate CoA-transferase, alpha subunit: BKK79_10665, BKK79_13065, BKK79_26300, BKK79_28405; 3-oxoadipate CoA-transferase, beta subunit: BKK79_10660, BKK79_13060, BKK79_26305, BKK79_28410.
3-Oxoadipyl-CoA => Succinyl-CoA + Acetyl-CoA. Succinyl-CoA + Acetyl-CoA <=> CoA + 3-Oxoadipyl-CoA (R00829, EC 2.3.1.16, 2.3.1.174). Catalysed by acetyl-CoA acyltransferase: BKK79_01360, BKK79_04815, BKK79_06265, BKK79_08245, BKK79_14490, BKK79_20850, BKK79_28715, BKK79_31400; 3-oxoadipyl-CoA thiolase: BKK79_26310.
2-Maleylacetate => 3-Oxoadipate. 3-Oxoadipate + NADP+ <=> 2-Maleylacetate + NADPH + H+ (R02989, EC 1.3.1.32). Catalysed by maleylacetate reductase: BKK79_34745.
3,4-Dihydroxybenzoate => 3-Carboxy-cis,cis-muconate. 3,4-Dihydroxybenzoate + Oxygen <=> 3-Carboxy-cis,cis-muconate (R01631, EC 1.13.11.3). Catalysed by protocatechuate 3,4-dioxygenase, alpha subunit: BKK79_26890, BKK79_33885; protocatechuate 3,4-dioxygenase, beta subunit: BKK79_26885, BKK79_33890.
3-Carboxy-cis,cis-muconate => 2-Carboxy-2,5-dihydro-5-oxofuran-2-acetate. 2-Carboxy-2,5-dihydro-5-oxofuran-2-acetate <=> 3-Carboxy-cis,cis-muconate (R03307, EC 5.5.1.2). Catalysed by 3-carboxy-cis,cis-muconate cycloisomerase: BKK79_29110, BKK79_33880.
2-Carboxy-2,5-dihydro-5-oxofuran-2-acetate <=> 2-Oxo-2,3-dihydrofuran-5-acetate. 2-Carboxy-2,5-dihydro-5-oxofuran-2-acetate <=> 2-Oxo-2,3-dihydrofuran-5-acetate + CO2 (R03470, EC 4.1.1.44). Catalysed by 4-carboxymuconolactone decarboxylase: BKK79_07880, BKK79_27485; 3-oxoadipate enol-lactonase / 4-carboxymuconolactone decarboxylase: BKK79_33875.
3,4-Dihydroxybenzoate => 4-Carboxy-2-hydroxymuconate semialdehyde. 3,4-Dihydroxybenzoate + Oxygen <=> 4-Carboxy-2-hydroxymuconate semialdehyde (R01632, EC 1.13.11.8). Catalysed by protocatechuate 4,5-dioxygenase, beta chain: BKK79_23540.
Parapyruvate => Pyruvate. Parapyruvate <=> 2 Pyruvate (R00008, EC 4.1.3.17). Catalysed by 4-hydroxy-4-methyl-2-oxoglutarate aldolase: BKK79_22330, BKK79_26515, BKK79_32485, BKK79_32490, BKK79_32495.
4-Hydroxybenzoate <=> 3,4-Dihydroxybenzoate. 4-Hydroxybenzoate + Oxygen + NADPH + H+ <=> 3,4-Dihydroxybenzoate + NADP+ + H2O (R01298, EC 1.14.13.2). Catalysed by p-hydroxybenzoate 3-monooxygenase: BKK79_26000.
4-Hydroxybenzoyl-CoA => 4-Hydroxybenzoate. 4-Hydroxybenzoyl-CoA + H2O <=> 4-Hydroxybenzoate + CoA (R01301, EC 3.1.2.23). Catalysed by 4-hydroxybenzoyl-CoA thioesterase: BKK79_17840.
Benzoyl-CoA => 2,3-Epoxy-2,3-dihydrobenzoyl-CoA. Benzoyl-CoA + NADPH + H+ + Oxygen <=> 2,3-Epoxy-2,3-dihydrobenzoyl-CoA + NADP+ + H2O (R09555, EC 1.14.13.208). Catalysed by benzoyl-CoA 2,3-epoxidase subunit A: BKK79_35480; benzoyl-CoA 2,3-epoxidase subunit B: BKK79_35485.
2,3-Epoxy-2,3-dihydrobenzoyl-CoA => 3,4-Didehydroadipyl-CoA semialdehyde. 2,3-Epoxy-2,3-dihydrobenzoyl-CoA + 2 H2O <=> 3,4-Didehydroadipyl-CoA semialdehyde + Formate (R09556, EC 4.1.2.44). Catalysed by benzoyl-CoA-dihydrodiol lyase: BKK79_35490.
3,4-Didehydroadipyl-CoA semialdehyde => 3,4-Didehydroadipyl-CoA. 3,4-Didehydroadipyl-CoA semialdehyde + NADP+ + H2O <=> 3,4-Didehydroadipyl-CoA + NADPH + H+ (R09554, EC 1.2.1.77). Catalysed by 3,4-dehydroadipyl-CoA semialdehyde dehydrogenase: BKK79_35505.
Pimeloyl-CoA => 6-Carboxyhex-2-enoyl-CoA. Pimeloyl-CoA + NAD+ <=> 6-Carboxyhex-2-enoyl-CoA + NADH + H+ (R05311, EC 1.3.1.62). Catalysed by pimeloyl-CoA dehydrogenase large subunit: BKK79_04765, BKK79_28290, BKK79_32450; pimeloyl-CoA dehydrogenase small subunit: BKK79_28285, BKK79_32455.
3-Hydroxypimeloyl-CoA => 3-Oxopimeloyl-CoA. 3-Hydroxypimeloyl-CoA + NAD+ <=> 3-Oxopimeloyl-CoA + NADH + H+ (R05305, EC 1.1.1.35). Catalysed by 3-hydroxyacyl-CoA dehydrogenase: BKK79_01350, BKK79_04480, BKK79_08250, BKK79_20855, BKK79_31395, BKK79_32400.
3-Oxopimeloyl-CoA => Glutaryl-CoA. 3-Oxopimeloyl-CoA + CoA <=> Glutaryl-CoA + Acetyl-CoA (R05586, EC 2.3.1.16). Catalysed by acetyl-CoA acyltransferase: BKK79_01360, BKK79_04815, BKK79_06265, BKK79_08245, BKK79_14490, BKK79_20850, BKK79_28715, BKK79_31400.
Glutaryl-CoA => Crotonoyl-CoA. Glutaryl-CoA + Electron-transferring flavoprotein <=> Crotonoyl-CoA + Reduced electron-transferring flavoprotein + CO2 (R02488, EC 1.3.8.6). Catalysed by glutaryl-CoA dehydrogenase: BKK79_16310.
Crotonoyl-CoA => (S)-3-Hydroxybutanoyl-CoA. (S)-3-Hydroxybutanoyl-CoA <=> Crotonoyl-CoA + H2O (R03026, EC 4.2.1.17). Catalysed by enoyl-CoA hydratase: BKK79_13290.
(S)-3-Hydroxybutanoyl-CoA => Acetoacetyl-CoA. (S)-3-Hydroxybutanoyl-CoA + NADP+ <=> Acetoacetyl-CoA + NADPH + H+ (R01976, EC 1.1.1.157). Catalysed by 3-hydroxybutyryl-CoA dehydrogenase: BKK79_04555, BKK79_09060, BKK79_31005.
Acetoacetyl-CoA => Acetyl-CoA. 2 Acetyl-CoA <=> CoA + Acetoacetyl-CoA (R00238, EC 2.3.1.16, 2.3.1.9). Catalysed by acetyl-CoA C-acetyltransferase: BKK79_01360, BKK79_20850, BKK79_28715, BKK79_31400, BKK79_02720, BKK79_09700, BKK79_19440, BKK79_19480, BKK79_24915, BKK79_32465, BKK79_35040; acetyl-CoA acyltransferase: BKK79_01360, BKK79_04815, BKK79_06265, BKK79_08245, BKK79_14490, BKK79_20850, BKK79_28715, BKK79_31400.
Benzoate => Benzoyl-CoA. ATP + Benzoate + CoA <=> AMP + Diphosphate + Benzoyl-CoA (R01422, EC 6.2.1.25). Catalysed by benzoate-CoA ligase: BKK79_19345, BKK79_35510.
3-Hydroxybenzoate => 2,5-Dihydroxybenzoate. 3-Hydroxybenzoate + Oxygen + NADH + H+ <=> 2,5-Dihydroxybenzoate + NAD+ + H2O (R02589, EC 1.14.13.24). Catalysed by 3-hydroxybenzoate 6-monooxygenase: BKK79_03670.
(1E)-4-Oxobut-1-ene-1,2,4-tricarboxylate => 4-Carboxy-4-hydroxy-2-oxoadipate. 4-Carboxy-4-hydroxy-2-oxoadipate <=> (1E)-4-Oxobut-1-ene-1,2,4-tricarboxylate + H2O (R04478, EC 4.2.1.83). Catalysed by 4-oxalmesaconate hydratase: BKK79_32430.
4-Carboxy-4-hydroxy-2-oxoadipate <=> Oxaloacetate + Pyruvate (R00350, EC 4.1.3.17). Catalysed by 4-hydroxy-4-methyl-2-oxoglutarate aldolase: BKK79_22330, BKK79_26515, BKK79_32485, BKK79_32490, BKK79_32495.
3-Sulfocatechol => 2-Hydroxymuconate. 3-Sulfocatechol + Oxygen + H2O <=> 2-Hydroxymuconate + Sulfite (R07795, EC 1.13.11.2). Catalysed by catechol 2,3-dioxygenase: BKK79_35190.
Benzoate => (1R,6S)-1,6-Dihydroxycyclohexa-2,4-diene-1-carboxylate. Benzoate + NADH + H+ + Oxygen <=> (1R,6S)-1,6-Dihydroxycyclohexa-2,4-diene-1-carboxylate + NAD+ (R05621, EC 1.14.12.10). Catalysed by benzoate/toluate 1,2-dioxygenase subunit alpha: BKK79_23970; benzoate/toluate 1,2-dioxygenase subunit beta: BKK79_23965; benzoate/toluate 1,2-dioxygenase reductase component: BKK79_23960.
(1R,6S)-1,6-Dihydroxycyclohexa-2,4-diene-1-carboxylate => Catechol. (1R,6S)-1,6-Dihydroxycyclohexa-2,4-diene-1-carboxylate + NAD+ <=> Catechol + NADH + CO2 + H+ (R00813, EC 1.3.1.25). Catalysed by dihydroxycyclohexadiene carboxylate dehydrogenase: benD (BKK79_23955).
Benzoate => (1R,6S)-1,6-Dihydroxycyclohexa-2,4-diene-1-carboxylate. Benzoate + NADPH + H+ + Oxygen <=> (1R,6S)-1,6-Dihydroxycyclohexa-2,4-diene-1-carboxylate + NADP+ (R05622, EC 1.14.12.10). Catalysed by benzoate/toluate 1,2-dioxygenase subunit alpha: BKK79_23970; benzoate/toluate 1,2-dioxygenase subunit beta: BKK79_23965; benzoate/toluate 1,2-dioxygenase reductase component: BKK79_23960.

[Modules complete in this genome]
Benzene degradation, benzene => catechol (M00548)
Benzoate degradation, benzoate => catechol / methylbenzoate => methylcatechol (M00551)
Catechol ortho-cleavage, catechol => 3-oxoadipate (M00568)
Catechol meta-cleavage, catechol => acetyl-CoA / 4-methylcatechol => propanoyl-CoA (M00569)
